Microbacterium_sp__Leaf347_SEED_model (roschlec/phdproject): genome-scale metabolic model of Microbacterium sp. Leaf347
File fba_micr347.sbml in the GitHub repository roschlec/phdproject.

The model has 1374 reactions, 1480 metabolites and 803 genes. Metabolites by compartment: cytosol_0 1306, extracellular_0 174.
The model file names no subsystems; reactions are grouped by the subsystem or pathway that their identifiers have in BiGG, VMH, KEGG or MetaCyc, so a group may be only a fragment of its pathway.

Subsystems (reactions, genes):
- Reactions with no subsystem: 366, 282
- Transport: 105, 116
- Exchange and demand reactions: 90, 0
- Purine metabolism: 56, 52
- Pyrimidine metabolism: 48, 39
- Arginine and proline metabolism: 30, 32
- Glycine, serine and threonine metabolism: 26, 41
- Fatty acid biosynthesis: 25, 19
- Porphyrin and chlorophyll metabolism: 24, 14
- Valine, leucine and isoleucine degradation: 21, 24
- Glycolysis / Gluconeogenesis: 21, 44
- Fatty acid elongation: 18, 14
- Histidine metabolism: 17, 23
- Phenylalanine, tyrosine and tryptophan biosynthesis: 17, 19
- Pentose phosphate pathway: 17, 24
- Alanine, aspartate and glutamate metabolism: 16, 27
- Lipopolysaccharide biosynthesis: 16, 1
- Cysteine and methionine metabolism: 15, 19
- Ubiquinone and other terpenoid-quinone biosynthesis: 15, 22
- Terpenoid backbone biosynthesis: 14, 12
- Folate biosynthesis: 13, 8
- Pantothenate and CoA biosynthesis: 13, 14
- Nicotinate and nicotinamide metabolism: 13, 11
- Glyoxylate and dicarboxylate metabolism: 13, 18
- Fructose and mannose metabolism: 12, 17
- Propanoate metabolism: 12, 14
- Pentose and glucuronate interconversions: 11, 16
- Amino sugar and nucleotide sugar metabolism: 11, 15
- Citrate cycle (TCA cycle): 10, 8
- One carbon pool by folate: 10, 9
- Valine, leucine and isoleucine biosynthesis: 10, 6
- Naphthalene degradation: 10, 7
- Starch and sucrose metabolism: 9, 9
- Phenylalanine metabolism: 9, 11
- Riboflavin metabolism: 9, 8
- Vitamin B6 metabolism: 9, 10
- Tyrosine metabolism: 9, 11
- Lysine biosynthesis: 9, 9
- beta-Alanine metabolism: 8, 18
- Glycerophospholipid metabolism: 8, 7
- Anthocyanin biosynthesis: 8, 2
- Peptidoglycan biosynthesis: 7, 7
- Pyruvate metabolism: 7, 10
- Tryptophan metabolism: 7, 4
- Inositol phosphate metabolism: 7, 7
- Streptomycin biosynthesis: 6, 8
- Benzoate degradation: 6, 10
- Fatty Acid Degradation: 6, 19
- Carotenoid biosynthesis: 5, 2
- Galactose metabolism: 5, 10
- Methane metabolism: 4, 5
- Phenylpropanoid biosynthesis: 4, 1
- Taurine and hypotaurine metabolism: 4, 6
- Geraniol degradation: 4, 4
- Retinol metabolism: 4, 5
- Lysine degradation: 4, 4
- Thiamine metabolism: 4, 3
- Glycerolipid metabolism: 4, 11
- alpha-Linolenic acid metabolism: 3, 3
- Ascorbate and aldarate metabolism: 3, 2
- Polycyclic aromatic hydrocarbon degradation: 3, 3
- Chlorocyclohexane and chlorobenzene degradation: 3, 3
- Primary bile acid biosynthesis: 3, 4
- Xylene degradation: 3, 3
- Carbon fixation in photosynthetic organisms: 3, 5
- Butanoate metabolism: 3, 6
- Chloroalkane and chloroalkene degradation: 3, 5
- Drug metabolism - cytochrome P450: 3, 4
- D-Glutamine and D-glutamate metabolism: 3, 3
- Glutathione metabolism: 3, 8
- Synthesis and degradation of ketone bodies: 3, 4
- Limonene and pinene degradation: 2, 1
- Carbon fixation pathways in prokaryotes: 2, 5
- Ether lipid metabolism: 2, 1
- D-Arginine and D-ornithine metabolism: 2, 1
- superpathway of chorismate metabolism: 2, 1
- Lipid A-core biosynthesis (E. coli K-12): 2, 1
- sophoraflavanone G biosynthesis: 2, 2
- D-Alanine metabolism: 2, 3
- aerobic respiration I (cytochrome c): 2, 6
- Zeatin biosynthesis: 2, 1
- long-chain fatty acid activation: 2, 4
- Drug metabolism - other enzymes: 2, 2
- Biosynthesis of siderophore group nonribosomal peptides: 1, 2
- S-adenosyl-L-methionine cycle I: 1, 1
- superpathway of purines degradation in plants: 1, 1
- (aminomethyl)phosphonate degradation: 1, 1
- kievitone detoxification: 1, 1
- Phosphonate and phosphinate metabolism: 1, 1
- iron reduction and absorption: 1, 1
- 2-deoxy-D-glucose 6-phosphate degradation: 1, 1
- pyruvate fermentation to opines: 1, 2
- fructan biosynthesis: 1, 1
- glycerol degradation I: 1, 1
- citrate lyase activation: 1, 2
- Butirosin and neomycin biosynthesis: 1, 1
- catechol degradation to beta-ketoadipate: 1, 1
- Sphingolipid metabolism: 1, 2
- Clavulanic acid biosynthesis: 1, 1
- 1,3-propanediol biosynthesis (engineered): 1, 1
- Lipoic acid metabolism: 1, 1
- succinoglycan biosynthesis: 1, 1
- Indole alkaloid biosynthesis: 1, 1
- superoxide radicals degradation: 1, 1
- TCA cycle VII (acetate-producers): 1, 1
- Nitrogen metabolism: 1, 1
- Dioxin degradation: 1, 2
- Styrene degradation: 1, 2
- rubber biosynthesis: 1, 2
- glycerol degradation V: 1, 3
- Steroid biosynthesis: 1, 1
- heterolactic fermentation: 1, 2
- ATP biosynthesis: 1, 6
- Biotin metabolism: 1, 1
- Caprolactam degradation: 1, 1
- Toluene degradation: 1, 3
- Cyanoamino acid metabolism: 1, 3
- ophiobolin F biosynthesis: 1, 1
- enterobacterial common antigen biosynthesis: 1, 1
- Metabolism of xenobiotics by cytochrome P450: 1, 4
- Glycosphingolipid biosynthesis - ganglio series: 1, 1
- L-lysine biosynthesis V: 1, 1
- Sesquiterpenoid and triterpenoid biosynthesis: 1, 1
- Atrazine degradation: 1, 2
- superpathway of cytosolic glycolysis (plants), pyruvate dehydrogenase and TCA cycle: 1, 1
- trehalose biosynthesis I: 1, 1
- arsenic detoxification (mammals): 1, 1
- superpathway of histidine, purine, and pyrimidine biosynthesis: 1, 1
- sedoheptulose bisphosphate bypass: 1, 1
- pyruvate fermentation to ethanol II: 1, 1
- Polyketide sugar unit biosynthesis: 1, 1
- pentose phosphate pathway (oxidative branch) I: 1, 2
- 2'-deoxymugineic acid phytosiderophore biosynthesis: 1, 1

Biomass reaction GramNegativeBiomass auto biomass: 0.010648 Diisoheptadecanoylphosphatidylglycerol + 0.00309647 Pyridoxal phosphate + 0.010648 Diisoheptadecanoylphosphatidylethanolamine + 0.246697 L-Arginine + 0.00309647 ACP + 0.00309647 Calomide + 0.00309647 Co2+ + 0.0160207 dGTP + 0.010648 Phosphatidylglycerol dioctadecanoyl + 0.00309647 Heme + 0.00309647 Mg + 0.0908319 UTP + 0.00309647 Fe2+ + 0.0761465 L-Cysteine + 0.50987 Glycine + 35.5403 H2O + 0.00309647 Putrescine + 0.00309647 2-Demethylmenaquinone 8 + 0.010648 Anteisoheptadecanoylcardiolipin (B. subtilis) + 0.120677 L-Tyrosine + 0.00309647 FAD + 0.00309647 Tetrahydrofolate + 0.184355 L-Proline + 0.00309647 TPP + 0.00309647 CoA + 0.00309647 Sulfate + DNA replication + 0.00309647 Ca2+ + 0.154519 L-Phenylalanine + 0.241799 L-Isoleucine + 0.00309647 Cl- + 0.352233 L-Valine + 0.285438 L-Lysine + 0.010648 Stearoylcardiolipin (B. subtilis) + 0.00309647 S-Adenosyl-L-methionine + 0.0160207 TTP + 0.010648 phosphatidylethanolamine dioctadecanoyl + 0.127801 L-Methionine + 0.211073 L-Threonine + 0.200831 L-Aspartate + 0.427934 L-Alanine + 0.0250106 Peptidoglycan polymer (n subunits) + 0.0160207 dCTP + 0.00309647 Spermidine + 0.0841036 CTP + 0.0792636 L-Histidine + 0.00309647 fe3 + 0.219088 L-Glutamate + RNA transcription + 0.00309647 NADP + 0.0472019 L-Tryptophan + 40.1102 ATP + 0.010648 Dianteisoheptadecanoylphosphatidylethanolamine + 0.00309647 GSH + 0.0250106 Bactoprenyl diphosphate + 0.00309647 Siroheme + 0.00309647 K+ + 0.00309647 Mn2+ + 0.179456 L-Serine + 0.00309647 10-Formyltetrahydrofolate + 0.00309647 Menaquinone 8 + Protein biosynthesis + 0.00309647 Ubiquinone-8 + 0.010648 Isoheptadecanoylcardiolipin (B. subtilis) + 0.00309647 Cu2+ + 0.00309647 Zn2+ + 0.219088 L-Glutamine + 0.0160207 dATP + 0.00309647 5-Methyltetrahydrofolate + 0.00309647 NAD + 0.010648 Dianteisoheptadecanoylphosphatidylglycerol + 0.00309647 Riboflavin + 0.135407 GTP + 0.0250106 core oligosaccharide lipid A + 0.375389 L-Leucine + 0.200831 L-Asparagine => 40 H+ + 0.00309647 apo-ACP + 0.00309647 Cobinamide + 39.9969 Phosphate + Biomass + 0.484601 PPi + 0.00309647 Dimethylbenzimidazole + 40 ADP + 0.0250106 Peptidoglycan polymer (n-1 subunits)

Biomass reaction coreBiomass: 1.8225 NADPH + 0.8977 D-Erythrose4-phosphate + 0.5191 Phosphoenolpyruvate + 3.547 NAD + 41.257 H2O + 3.7478 Acetyl-CoA + 41.257 ATP + 2.8328 Pyruvate + 1.496 3-Phosphoglycerate + 1.7867 Oxaloacetate + 0.0709 D-fructose-6-phosphate + 0.8977 ribose-5-phosphate + 0.129 Glyceraldehyde3-phosphate + 1.0789 2-Oxoglutarate + 0.205 D-glucose-6-phosphate => 3.547 NADH + 1.8225 NADP + 41.257 ADP + 3.7478 CoA + 41.257 Phosphate + 46.6265 H+ + Biomass